# Sulfur cycle - Apodemus sylvaticus (European woodmouse)
KEGG pathway asyl01320
Organism: Apodemus sylvaticus (European woodmouse) (Eukaryotes > Animals > Mammals > Rodents)
Genes are placed on KEGG's reference pathway by orthology. The organism may not use every step.
Class: Pathway map

[Reactions]
- Sulfate => Adenylyl sulfate. ATP + Sulfate <=> Diphosphate + Adenylyl sulfate (R00529, EC 2.7.7.4). Catalysed by 3'-phosphoadenosine 5'-phosphosulfate synthase: Papss1 (127682682), Papss2 (127688464).
- Adenylyl sulfate => 3'-Phosphoadenylyl sulfate. ATP + Adenylyl sulfate <=> ADP + 3'-Phosphoadenylyl sulfate (R00509, EC 2.7.1.25). Catalysed by 3'-phosphoadenosine 5'-phosphosulfate synthase: Papss1, Papss2.
